# RNA polymerase - Azoarcus sp. DN11
KEGG pathway azd03020
Organism: Azoarcus sp. DN11 (Prokaryotes > Bacteria > Betaproteobacteria > Azoarcus)
Derived from the reference map by orthology, which does not show that the pathway is active here.
Class: Genetic Information Processing > Transcription

[Genes]
  rpoB (CDA09_19560): DNA-directed RNA polymerase subunit beta [K03043; EC 2.7.7.6]
  rpoC (CDA09_19555): DNA-directed RNA polymerase subunit beta' [K03046; EC 2.7.7.6]
  CDA09_19395: DNA-directed RNA polymerase subunit alpha [K03040; EC 2.7.7.6]
  CDA09_01205: DNA-directed RNA polymerase subunit omega [K03060; EC 2.7.7.6]
